ecoli_core_20250515_8518 (LMSE/kinGEMs), a genome-scale metabolic model of Escherichia coli str. K-12 substr. MG1655: subsystems with one or two reactions
The model file names no subsystems; reactions are grouped by the subsystem or pathway that their identifiers have in BiGG, VMH, KEGG or MetaCyc, so a group may be only a fragment of its pathway.

Biomass and maintenance functions
1. ATP maintenance requirement (ATPM), EC 3.6.1.5, 3.6.3.34, 3.6.3.20, 3.6.3.53, 3.6.3.8, 3.6.3.32, 3.6.4.12, 3.6.3.48, 3.6.3.40, 3.6.3.9, 3.6.3.23, 3.6.3.22, 3.6.3.54, 3.6.3.1, 3.6.1.8, 3.6.3.29, 3.6.3.17, 3.6.3.50, 3.6.3.39, 3.6.3.19, 3.6.3.4, 3.6.3.35, 3.6.3.16, 3.6.4.4, 3.6.3.37, 3.6.4.8, 3.6.3.31, 3.6.3.6, 3.6.4.5, 3.6.3.52, 3.6.3.2, 3.6.3.14, 3.6.3.51, 3.6.3.25, 3.6.3.38, 3.6.3.33, 3.6.3.43, 3.6.4.10, 3.6.4.13, 3.6.3.3, 3.6.3.10, 3.6.3.24, 3.6.3.44, 3.6.3.15, 3.6.3.5, 3.6.1.3, 3.6.1.15, 3.6.4.2, 3.6.4.3, 3.6.3.42, 3.6.3.11, 3.6.3.28, 3.6.3.30, 3.6.4.1, 3.6.4.11, 3.6.3.47, 3.6.4.6, 3.6.3.36, 3.6.3.21, 3.6.3.12, 3.6.3.18, 3.6.3.26, 3.6.3.27, 3.6.3.7, 3.6.4.9, 3.6.4.7, 3.6.3.46, 3.6.3.41, 3.6.3.49
   ATP + H2O → ADP + H+ + Phosphate  (cytosol)
2. Biomass Objective Function with GAM (BIOMASS_Ecoli_core_w_GAM)
   1.496 3-Phospho-D-glycerate + 3.7478 Acetyl-CoA + 59.81 ATP + 0.361 D-Erythrose 4-phosphate + 0.0709 D-Fructose 6-phosphate + 0.129 Glyceraldehyde 3-phosphate + 0.205 D-Glucose 6-phosphate + 0.2557 L-Glutamine + 4.9414 L-Glutamate + 59.81 H2O + 3.547 Nicotinamide adenine dinucleotide + 13.0279 Nicotinamide adenine dinucleotide phosphate - reduced + 1.7867 Oxaloacetate + 0.5191 Phosphoenolpyruvate + 2.8328 Pyruvate + 0.8977 Alpha-D-Ribose 5-phosphate → 59.81 ADP + 4.1182 2-Oxoglutarate + 3.7478 Coenzyme A + 59.81 H+ + 3.547 Nicotinamide adenine dinucleotide - reduced + 13.0279 Nicotinamide adenine dinucleotide phosphate + 59.81 Phosphate  (cytosol)

Nucleotide Salvage Pathway
1. Adenylate kinase (ADK1), EC 2.7.4.3
   AMP + ATP → 2 ADP  (cytosol)
   Genes: adk